One subsystem of KBase model GCF_000014725.1, a genome-scale metabolic model of Syntrophomonas wolfei subsp. wolfei str. Goettingen G311: 24 reactions and 29 genes.
The model file names no subsystems; reactions are grouped by the subsystem or pathway that their identifiers have in BiGG, VMH, KEGG or MetaCyc, so a group may be only a fragment of its pathway.

1. Cob(1)alamin transport via ABC system, EC 3.6.3.33
   H2O [cytosol] + ATP [cytosol] + Cbl [extracellular space] -> ADP [cytosol] + Phosphate [cytosol] + H+ [cytosol] + Cbl [cytosol]
   Genes: SWOL_RS07635 and SWOL_RS08760 and SWOL_RS08665

2. Na+/glutamate symport
   L-Glutamate [extracellular space] + Na+ [extracellular space] <-> L-Glutamate [cytosol] + Na+ [cytosol]
   Genes: SWOL_RS01590

3. nonpolar-amino-acid-transporting ATPase, EC 3.6.3.22
   H2O [cytosol] + ATP [cytosol] + L-Leucine [extracellular space] -> ADP [cytosol] + Phosphate [cytosol] + H+ [cytosol] + L-Leucine [cytosol]
   Genes: SWOL_RS13195 or SWOL_RS10930 or (SWOL_RS10920 and SWOL_RS02120 and SWOL_RS13205) or (SWOL_RS13200 and SWOL_RS10915) or (SWOL_RS13210 and SWOL_RS10925) or SWOL_RS13215

4. nonpolar-amino-acid-transporting ATPase, EC 3.6.3.22
   H2O [cytosol] + ATP [cytosol] + L-Methionine [extracellular space] -> ADP [cytosol] + Phosphate [cytosol] + L-Methionine [cytosol] + H+ [cytosol]
   Genes: SWOL_RS12595 and SWOL_RS12600

5. ethanesulfonate transport via ABC system
   H2O [cytosol] + ATP [cytosol] + ethanesulfonate [extracellular space] -> ADP [cytosol] + Phosphate [cytosol] + H+ [cytosol] + ethanesulfonate [cytosol]
   Genes: SWOL_RS01720

6. ATP phosphohydrolase (taurine-importing), EC 3.6.3.36, 3.A.1.17.-
   H2O [cytosol] + ATP [cytosol] + Taurine [extracellular space] -> ADP [cytosol] + Phosphate [cytosol] + H+ [cytosol] + Taurine [cytosol]
   Genes: SWOL_RS01720 or SWOL_RS01730

7. D-methionine transport via ABC system, EC 7.4.2.j
   H2O [cytosol] + ATP [cytosol] + D-Methionine [extracellular space] -> ADP [cytosol] + Phosphate [cytosol] + H+ [cytosol] + D-Methionine [cytosol]
   Genes: SWOL_RS12595 and SWOL_RS12600

8. L-arabinose transport via ABC system
   H2O [cytosol] + ATP [cytosol] + L-Arabinose [extracellular space] -> ADP [cytosol] + Phosphate [cytosol] + H+ [cytosol] + L-Arabinose [cytosol]
   Genes: SWOL_RS02085

9. ATP phosphohydrolase (disaccharide-importing), EC 3.6.3.18
   H2O [cytosol] + ATP [cytosol] + Amylotriose [extracellular space] -> ADP [cytosol] + Phosphate [cytosol] + H+ [cytosol] + Amylotriose [cytosol]
   Genes: SWOL_RS02055 and SWOL_RS02085 and SWOL_RS02060

10. Maltose-ABC transport, EC 3.6.3.18, 3.6.3.19, 3.A.1.1.-
   H2O [cytosol] + ATP [cytosol] + Maltose [extracellular space] -> ADP [cytosol] + Phosphate [cytosol] + H+ [cytosol] + Maltose [cytosol]
   Genes: SWOL_RS02085 or SWOL_RS02085 or (SWOL_RS02055 and SWOL_RS02060)

11. Isethionate transport via ABC system
   H2O [cytosol] + ATP [cytosol] + Isethionate [extracellular space] -> ADP [cytosol] + Phosphate [cytosol] + H+ [cytosol] + Isethionate [cytosol]
   Genes: SWOL_RS01720

12. butanesulfonate transport via ABC system
   H2O [cytosol] + ATP [cytosol] + butanesulfonate [extracellular space] -> ADP [cytosol] + Phosphate [cytosol] + H+ [cytosol] + butanesulfonate [cytosol]
   Genes: SWOL_RS01720

13. Glycine betaine transport via ABC system, EC 3.A.1.12.-
   H2O [cytosol] + ATP [cytosol] + BET [extracellular space] -> ADP [cytosol] + Phosphate [cytosol] + H+ [cytosol] + BET [cytosol]
   Genes: SWOL_RS08965

14. formate transport in via proton symport
   Formate [extracellular space] + H+ [extracellular space] <-> Formate [cytosol] + H+ [cytosol]
   Genes: SWOL_RS00525

15. nonpolar-amino-acid-transporting ATPase, EC 3.6.3.22
   H2O [cytosol] + ATP [cytosol] + L-Proline [extracellular space] -> ADP [cytosol] + Phosphate [cytosol] + H+ [cytosol] + L-Proline [cytosol]
   Genes: SWOL_RS08965

16. monosaccharide-transporting ATPase, EC 3.6.3.17
   H2O [cytosol] + ATP [cytosol] + D-Ribose [extracellular space] -> ADP [cytosol] + Phosphate [cytosol] + H+ [cytosol] + D-Ribose [cytosol]
   Genes: SWOL_RS02175 and SWOL_RS02165 and SWOL_RS02170

17. sulfoacetate transport via ABC system
   H2O [cytosol] + ATP [cytosol] + Sulfoacetate [extracellular space] -> ADP [cytosol] + Phosphate [cytosol] + H+ [cytosol] + Sulfoacetate [cytosol]
   Genes: SWOL_RS01720

18. maltohexaose transport via ABC system
   H2O [cytosol] + ATP [cytosol] + Maltohexaose [extracellular space] -> ADP [cytosol] + Phosphate [cytosol] + H+ [cytosol] + Maltohexaose [cytosol]
   Genes: SWOL_RS02060 or SWOL_RS02055 or SWOL_RS02085

19. nonpolar-amino-acid-transporting ATPase, EC 3.6.3.22
   H2O [cytosol] + ATP [cytosol] + L-Isoleucine [extracellular space] -> ADP [cytosol] + Phosphate [cytosol] + H+ [cytosol] + L-Isoleucine [cytosol]
   Genes: SWOL_RS13195 or SWOL_RS10930 or (SWOL_RS10920 and SWOL_RS02120 and SWOL_RS13205) or (SWOL_RS13200 and SWOL_RS10915) or (SWOL_RS13210 and SWOL_RS10925)

20. methanesulfonate transport via ABC system
   H2O [cytosol] + ATP [cytosol] + methanesulfonate [extracellular space] -> ADP [cytosol] + Phosphate [cytosol] + H+ [cytosol] + methanesulfonate [cytosol]
   Genes: SWOL_RS01720

21. ATP phosphohydrolase (polar-amino-acid-importing), EC 3.6.3.21, 7.4.2.1
   H2O [cytosol] + ATP [cytosol] + L-Glutamine [extracellular space] -> ADP [cytosol] + Phosphate [cytosol] + L-Glutamine [cytosol] + H+ [cytosol]
   Genes: SWOL_RS05440 and SWOL_RS05445 and SWOL_RS05435

22. nonpolar-amino-acid-transporting ATPase, EC 3.6.3.22
   H2O [cytosol] + ATP [cytosol] + L-Valine [extracellular space] -> ADP [cytosol] + Phosphate [cytosol] + H+ [cytosol] + L-Valine [cytosol]
   Genes: SWOL_RS13195 or SWOL_RS10930 or (SWOL_RS10920 and SWOL_RS02120 and SWOL_RS13205) or (SWOL_RS13200 and SWOL_RS10915) or (SWOL_RS13210 and SWOL_RS10925)

23. D-Glucose-ABC transport, EC 7.5.2.-
   H2O [cytosol] + ATP [cytosol] + D-Glucose [extracellular space] -> ADP [cytosol] + Phosphate [cytosol] + D-Glucose [cytosol] + H+ [cytosol]
   Genes: SWOL_RS02085

24. manganese transport in via proton symport, EC 2.A.55.-.-
   Mn2+ [extracellular space] + H+ [extracellular space] -> Mn2+ [cytosol] + H+ [cytosol]

Genes: SWOL_RS07635, SWOL_RS08760, SWOL_RS08665, SWOL_RS01590, SWOL_RS13195, SWOL_RS10930, SWOL_RS10920, SWOL_RS02120, SWOL_RS13205, SWOL_RS13200, SWOL_RS10915, SWOL_RS13210, SWOL_RS10925, SWOL_RS13215, SWOL_RS12595, SWOL_RS12600, SWOL_RS01720, SWOL_RS01730, SWOL_RS02085, SWOL_RS02055, SWOL_RS02060, SWOL_RS08965, SWOL_RS00525, SWOL_RS02175, SWOL_RS02165, SWOL_RS02170, SWOL_RS05440, SWOL_RS05445, SWOL_RS05435

Subsystem: Transport, Inner Membrane